Biotin metabolism in Acinetobacter baumannii 1656 2
Subsystem of AGORA2 Acinetobacter baumannii 1656 2, a genome-scale metabolic model of Acinetobacter baumannii 1656 2, version 2.01. It holds 15 reactions and 8 genes.

1. 8-amino-7-oxononanoate synthase, EC 2.3.1.47
   L-alanine + proton + Pimeloyl-CoA ⇌ 8-Amino-7-oxononanoate + Carbon dioxide + Coenzyme A  (cytosol)

2. adenosylmethionine-8-amino-7-oxononanoate transaminase, EC 2.6.1.62
   8-Amino-7-oxononanoate + S-Adenosyl-L-methionine ⇌ S-Adenosyl-4-methylthio-2-oxobutanoate + 7,8-Diaminononanoate  (cytosol)
   Genes: 696749.3.805.peg

3. dethiobiotin synthase, EC 6.3.3.3
   ATP + Carbon dioxide + 7,8-Diaminononanoate → ADP + Dethiobiotin + 3 proton + hydrogenphosphate  (cytosol)
   Genes: 696749.3.808.peg

4. Biotin synthase, EC 2.8.1.6
   S-Adenosyl-L-methionine + Dethiobiotin + Sulfur → Biotin + 5-Deoxyadenosine + proton + L-methionine  (cytosol)
   Genes: 696749.3.2036.peg

5. biotin-carboxyl-carrier-protein:carbon-dioxide ligase (ADP-forming)
   Holocarboxylase (biotin covalent bound to Lys residue of apoC) + ATP + Bicarbonate → ADP + Carboxybiotin-carboxyl-carrier protein + proton + hydrogenphosphate  (cytosol)
   Genes: (ABK1_RS08880 or ABK1_RS13230) and unknown genes and (ABK1_RS13225 or ABK1_RS08880)

6. Malonyl-CoA methyltransferase BioC, EC 2.1.1.197
   S-Adenosyl-L-methionine + Malonyl-CoA → S-Adenosyl-L-homocysteine + Malonyl-CoA methyl ester  (cytosol)

7. Malonyl-CoA condensation catalyzed by FabH
   proton + Malonyl-[acyl-carrier protein] + Malonyl-CoA methyl ester → 3-ketoglutaryl-ACP methyl ester + Carbon dioxide + Coenzyme A  (cytosol)

8. 3-ketoacyl-ACP-reductase (FabG)
   3-ketoglutaryl-ACP methyl ester + proton + Nicotinamide adenine dinucleotide phosphate - reduced → 3-hydroxyglutaryl-ACP methyl ester + Nicotinamide adenine dinucleotide phosphate  (cytosol)

9. 3-hydroxyacyl-ACP-dehydratase (FabZ)
   3-hydroxyglutaryl-ACP methyl ester → Enoylglutaryl-ACP methyl ester + Water  (cytosol)

10. Enoyl-ACP-reductase (FabI)
   Enoylglutaryl-ACP methyl ester + proton + Nicotinamide adenine dinucleotide phosphate - reduced → Glutaryl-ACP methyl ester + Nicotinamide adenine dinucleotide phosphate  (cytosol)

11. Glutaryl-ACP condensation catalyzed by FabB or FabF
   Glutaryl-ACP methyl ester + proton + Malonyl-[acyl-carrier protein] → 3-ketopimeloyl-ACP methyl ester + acyl carrier protein + Carbon dioxide  (cytosol)

12. 3-ketoacyl-ACP-reductase (FabG)
   3-ketopimeloyl-ACP methyl ester + proton + Nicotinamide adenine dinucleotide phosphate - reduced → 3-hydroxypimeloyl-ACP methyl ester + Nicotinamide adenine dinucleotide phosphate  (cytosol)

13. 3-hydroxyacyl-ACP-dehydratase (FabZ)
   3-hydroxypimeloyl-ACP methyl ester → Enoylpimeloyl-ACP methyl ester + Water  (cytosol)

14. Enoyl-ACP-reductase (FabI)
   Enoylpimeloyl-ACP methyl ester + proton + Nicotinamide adenine dinucleotide phosphate - reduced → Nicotinamide adenine dinucleotide phosphate + Pimeloyl-ACP methyl ester  (cytosol)

15. Cleavage of ester from pimeloyl-ACP methyl ester (BioH), EC 3.1.1.85
   Water + Pimeloyl-ACP methyl ester → proton + methanol + Pimeloyl-ACP  (cytosol)
   Genes: 696749.3.155_5.peg or 696749.3.804_5.peg